One subsystem of Model Exported from COBRA Toolbox (emilpaulitz/PCM), a genome-scale metabolic model of an organism or community that the file does not name: 219 reactions and 56 genes (part 3 of 3).

161. photosystem II, EC 1.10.3.9
   2 H2O, water [chloroplast] + 4 H+, proton [chloroplast] + 4 Photon [chloroplast] + 2 Plastoquinone-9 [chloroplast] => O2, oxygen [chloroplast] + 4 H+, proton [thylakoidLumen] + 2 Plastoquinol-9 [chloroplast]
   Genes: ATN13_CG10080 and ATN13_CG10340 and ATN13_CG10350 and ATN13_CG10600 and ATN13_CG10860 and AtCg00070 and AtCg00080 and AtCg00220 and AtCg00300 and AtCg00550 and AtCg00560 and AtCg00570 and AtCg00580 and AtCg00690 and AtCg00700 and ATN13_1G15630 and ATN13_1G46240 and ATN13_1G60680 and ATN13_1G71250 and ATN13_2G14110 and ATN13_2G29680 and ATN13_3G30340 and ATN13_4G14040 and ATN13_5G65480

162. photosystem II, EC 1.10.3.9
   2 H2O, water [chloroplast] + 4 H+, proton [chloroplast] + 4 Photon [chloroplast] + 2 Plastoquinone-9 [chloroplast] => O2, oxygen [chloroplast] + 4 H+, proton [thylakoidLumen] + 2 Plastoquinol-9 [chloroplast]
   Genes: ATN13_CG10020 and ATN13_CG10080 and ATN13_CG10350 and ATN13_CG10860 and ATN13_CG10870 and AtCg00070 and AtCg00080 and AtCg00220 and AtCg00300 and AtCg00550 and AtCg00560 and AtCg00570 and AtCg00580 and AtCg00690 and AtCg00700 and ATN13_1G15630 and ATN13_1G46240 and ATN13_1G60680 and ATN13_1G71250 and ATN13_2G14110 and ATN13_2G29680 and ATN13_3G30340 and ATN13_4G14040 and ATN13_5G65480

163. photosystem II, EC 1.10.3.9
   2 H2O, water [chloroplast] + 4 H+, proton [chloroplast] + 4 Photon [chloroplast] + 2 Plastoquinone-9 [chloroplast] => O2, oxygen [chloroplast] + 4 H+, proton [thylakoidLumen] + 2 Plastoquinol-9 [chloroplast]
   Genes: ATN13_CG10190 and ATN13_CG10340 and ATN13_CG10350 and ATN13_CG10470 and ATN13_CG10600 and AtCg00070 and AtCg00080 and AtCg00220 and AtCg00300 and AtCg00550 and AtCg00560 and AtCg00570 and AtCg00580 and AtCg00690 and AtCg00700 and ATN13_1G15630 and ATN13_1G46240 and ATN13_1G60680 and ATN13_1G71250 and ATN13_2G14110 and ATN13_2G29680 and ATN13_3G30340 and ATN13_4G14040 and ATN13_5G65480

164. photosystem II, EC 1.10.3.9
   2 H2O, water [chloroplast] + 4 H+, proton [chloroplast] + 4 Photon [chloroplast] + 2 Plastoquinone-9 [chloroplast] => O2, oxygen [chloroplast] + 4 H+, proton [thylakoidLumen] + 2 Plastoquinol-9 [chloroplast]
   Genes: ATN13_CG10020 and ATN13_CG10190 and ATN13_CG10350 and ATN13_CG10470 and ATN13_CG10870 and AtCg00070 and AtCg00080 and AtCg00220 and AtCg00300 and AtCg00550 and AtCg00560 and AtCg00570 and AtCg00580 and AtCg00690 and AtCg00700 and ATN13_1G15630 and ATN13_1G46240 and ATN13_1G60680 and ATN13_1G71250 and ATN13_2G14110 and ATN13_2G29680 and ATN13_3G30340 and ATN13_4G14040 and ATN13_5G65480

165. photosystem II, EC 1.10.3.9
   2 H2O, water [chloroplast] + 4 H+, proton [chloroplast] + 4 Photon [chloroplast] + 2 Plastoquinone-9 [chloroplast] => O2, oxygen [chloroplast] + 4 H+, proton [thylakoidLumen] + 2 Plastoquinol-9 [chloroplast]
   Genes: ATN13_CG10080 and ATN13_CG10340 and ATN13_CG10350 and ATN13_CG10470 and ATN13_CG10600 and AtCg00070 and AtCg00080 and AtCg00220 and AtCg00300 and AtCg00550 and AtCg00560 and AtCg00570 and AtCg00580 and AtCg00690 and AtCg00700 and ATN13_1G15630 and ATN13_1G46240 and ATN13_1G60680 and ATN13_1G71250 and ATN13_2G14110 and ATN13_2G29680 and ATN13_3G30340 and ATN13_4G14040 and ATN13_5G65480

166. photosystem II, EC 1.10.3.9
   2 H2O, water [chloroplast] + 4 H+, proton [chloroplast] + 4 Photon [chloroplast] + 2 Plastoquinone-9 [chloroplast] => O2, oxygen [chloroplast] + 4 H+, proton [thylakoidLumen] + 2 Plastoquinol-9 [chloroplast]
   Genes: ATN13_CG10020 and ATN13_CG10080 and ATN13_CG10350 and ATN13_CG10470 and ATN13_CG10870 and AtCg00070 and AtCg00080 and AtCg00220 and AtCg00300 and AtCg00550 and AtCg00560 and AtCg00570 and AtCg00580 and AtCg00690 and AtCg00700 and ATN13_1G15630 and ATN13_1G46240 and ATN13_1G60680 and ATN13_1G71250 and ATN13_2G14110 and ATN13_2G29680 and ATN13_3G30340 and ATN13_4G14040 and ATN13_5G65480

167. photosystem II, EC 1.10.3.9
   2 H2O, water [chloroplast] + 4 H+, proton [chloroplast] + 4 Photon [chloroplast] + 2 Plastoquinone-9 [chloroplast] => O2, oxygen [chloroplast] + 4 H+, proton [thylakoidLumen] + 2 Plastoquinol-9 [chloroplast]
   Genes: ATN13_CG10020 and ATN13_CG10190 and ATN13_CG10340 and ATN13_CG10350 and ATN13_CG10860 and AtCg00070 and AtCg00080 and AtCg00220 and AtCg00300 and AtCg00550 and AtCg00560 and AtCg00570 and AtCg00580 and AtCg00690 and AtCg00700 and ATN13_1G15630 and ATN13_1G46240 and ATN13_1G60680 and ATN13_1G71250 and ATN13_2G14110 and ATN13_2G29680 and ATN13_3G30340 and ATN13_4G14040 and ATN13_5G65480

168. photosystem II, EC 1.10.3.9
   2 H2O, water [chloroplast] + 4 H+, proton [chloroplast] + 4 Photon [chloroplast] + 2 Plastoquinone-9 [chloroplast] => O2, oxygen [chloroplast] + 4 H+, proton [thylakoidLumen] + 2 Plastoquinol-9 [chloroplast]
   Genes: ATN13_CG10020 and ATN13_CG10080 and ATN13_CG10340 and ATN13_CG10350 and ATN13_CG10860 and AtCg00070 and AtCg00080 and AtCg00220 and AtCg00300 and AtCg00550 and AtCg00560 and AtCg00570 and AtCg00580 and AtCg00690 and AtCg00700 and ATN13_1G15630 and ATN13_1G46240 and ATN13_1G60680 and ATN13_1G71250 and ATN13_2G14110 and ATN13_2G29680 and ATN13_3G30340 and ATN13_4G14040 and ATN13_5G65480

169. photosystem II, EC 1.10.3.9
   2 H2O, water [chloroplast] + 4 H+, proton [chloroplast] + 4 Photon [chloroplast] + 2 Plastoquinone-9 [chloroplast] => O2, oxygen [chloroplast] + 4 H+, proton [thylakoidLumen] + 2 Plastoquinol-9 [chloroplast]
   Genes: ATN13_CG10080 and ATN13_CG10350 and ATN13_CG10470 and ATN13_CG10600 and ATN13_CG10870 and AtCg00070 and AtCg00080 and AtCg00220 and AtCg00300 and AtCg00550 and AtCg00560 and AtCg00570 and AtCg00580 and AtCg00690 and AtCg00700 and ATN13_1G15630 and ATN13_1G46240 and ATN13_1G60680 and ATN13_1G71250 and ATN13_2G14110 and ATN13_2G29680 and ATN13_3G30340 and ATN13_4G28240 and ATN13_5G65480

170. photosystem II, EC 1.10.3.9
   2 H2O, water [chloroplast] + 4 H+, proton [chloroplast] + 4 Photon [chloroplast] + 2 Plastoquinone-9 [chloroplast] => O2, oxygen [chloroplast] + 4 H+, proton [thylakoidLumen] + 2 Plastoquinol-9 [chloroplast]
   Genes: ATN13_CG10020 and ATN13_CG10190 and ATN13_CG10340 and ATN13_CG10350 and ATN13_CG10470 and AtCg00070 and AtCg00080 and AtCg00220 and AtCg00300 and AtCg00550 and AtCg00560 and AtCg00570 and AtCg00580 and AtCg00690 and AtCg00700 and ATN13_1G15630 and ATN13_1G46240 and ATN13_1G60680 and ATN13_1G71250 and ATN13_2G14110 and ATN13_2G29680 and ATN13_3G30340 and ATN13_4G14040 and ATN13_5G65480

171. photosystem II, EC 1.10.3.9
   2 H2O, water [chloroplast] + 4 H+, proton [chloroplast] + 4 Photon [chloroplast] + 2 Plastoquinone-9 [chloroplast] => O2, oxygen [chloroplast] + 4 H+, proton [thylakoidLumen] + 2 Plastoquinol-9 [chloroplast]
   Genes: ATN13_CG10020 and ATN13_CG10080 and ATN13_CG10340 and ATN13_CG10350 and ATN13_CG10470 and AtCg00070 and AtCg00080 and AtCg00220 and AtCg00300 and AtCg00550 and AtCg00560 and AtCg00570 and AtCg00580 and AtCg00690 and AtCg00700 and ATN13_1G15630 and ATN13_1G46240 and ATN13_1G60680 and ATN13_1G71250 and ATN13_2G14110 and ATN13_2G29680 and ATN13_3G30340 and ATN13_4G14040 and ATN13_5G65480

172. photosystem II, EC 1.10.3.9
   2 H2O, water [chloroplast] + 4 H+, proton [chloroplast] + 4 Photon [chloroplast] + 2 Plastoquinone-9 [chloroplast] => O2, oxygen [chloroplast] + 4 H+, proton [thylakoidLumen] + 2 Plastoquinol-9 [chloroplast]
   Genes: ATN13_CG10190 and ATN13_CG10350 and ATN13_CG10600 and ATN13_CG10860 and ATN13_CG10870 and AtCg00070 and AtCg00080 and AtCg00220 and AtCg00300 and AtCg00550 and AtCg00560 and AtCg00570 and AtCg00580 and AtCg00690 and AtCg00700 and ATN13_1G15630 and ATN13_1G46240 and ATN13_1G60680 and ATN13_1G71250 and ATN13_2G14110 and ATN13_2G29680 and ATN13_3G30340 and ATN13_3G46510 and ATN13_4G28240

173. photosystem II, EC 1.10.3.9
   2 H2O, water [chloroplast] + 4 H+, proton [chloroplast] + 4 Photon [chloroplast] + 2 Plastoquinone-9 [chloroplast] => O2, oxygen [chloroplast] + 4 H+, proton [thylakoidLumen] + 2 Plastoquinol-9 [chloroplast]
   Genes: ATN13_CG10080 and ATN13_CG10350 and ATN13_CG10600 and ATN13_CG10860 and ATN13_CG10870 and AtCg00070 and AtCg00080 and AtCg00220 and AtCg00300 and AtCg00550 and AtCg00560 and AtCg00570 and AtCg00580 and AtCg00690 and AtCg00700 and ATN13_1G15630 and ATN13_1G46240 and ATN13_1G60680 and ATN13_1G71250 and ATN13_2G14110 and ATN13_2G29680 and ATN13_3G30340 and ATN13_3G46510 and ATN13_4G28240

174. photosystem II, EC 1.10.3.9
   2 H2O, water [chloroplast] + 4 H+, proton [chloroplast] + 4 Photon [chloroplast] + 2 Plastoquinone-9 [chloroplast] => O2, oxygen [chloroplast] + 4 H+, proton [thylakoidLumen] + 2 Plastoquinol-9 [chloroplast]
   Genes: ATN13_CG10190 and ATN13_CG10350 and ATN13_CG10470 and ATN13_CG10600 and ATN13_CG10870 and AtCg00070 and AtCg00080 and AtCg00220 and AtCg00300 and AtCg00550 and AtCg00560 and AtCg00570 and AtCg00580 and AtCg00690 and AtCg00700 and ATN13_1G15630 and ATN13_1G46240 and ATN13_1G60680 and ATN13_1G71250 and ATN13_2G14110 and ATN13_2G29680 and ATN13_3G30340 and ATN13_3G46510 and ATN13_4G28240

175. photosystem II, EC 1.10.3.9
   2 H2O, water [chloroplast] + 4 H+, proton [chloroplast] + 4 Photon [chloroplast] + 2 Plastoquinone-9 [chloroplast] => O2, oxygen [chloroplast] + 4 H+, proton [thylakoidLumen] + 2 Plastoquinol-9 [chloroplast]
   Genes: ATN13_CG10080 and ATN13_CG10350 and ATN13_CG10470 and ATN13_CG10600 and ATN13_CG10870 and AtCg00070 and AtCg00080 and AtCg00220 and AtCg00300 and AtCg00550 and AtCg00560 and AtCg00570 and AtCg00580 and AtCg00690 and AtCg00700 and ATN13_1G15630 and ATN13_1G46240 and ATN13_1G60680 and ATN13_1G71250 and ATN13_2G14110 and ATN13_2G29680 and ATN13_3G30340 and ATN13_3G46510 and ATN13_4G28240

176. photosystem II, EC 1.10.3.9
   2 H2O, water [chloroplast] + 4 H+, proton [chloroplast] + 4 Photon [chloroplast] + 2 Plastoquinone-9 [chloroplast] => O2, oxygen [chloroplast] + 4 H+, proton [thylakoidLumen] + 2 Plastoquinol-9 [chloroplast]
   Genes: ATN13_CG10190 and ATN13_CG10340 and ATN13_CG10350 and ATN13_CG10600 and ATN13_CG10860 and AtCg00070 and AtCg00080 and AtCg00220 and AtCg00300 and AtCg00550 and AtCg00560 and AtCg00570 and AtCg00580 and AtCg00690 and AtCg00700 and ATN13_1G15630 and ATN13_1G46240 and ATN13_1G60680 and ATN13_1G71250 and ATN13_2G14110 and ATN13_2G29680 and ATN13_3G30340 and ATN13_3G46510 and ATN13_4G28240

177. photosystem II, EC 1.10.3.9
   2 H2O, water [chloroplast] + 4 H+, proton [chloroplast] + 4 Photon [chloroplast] + 2 Plastoquinone-9 [chloroplast] => O2, oxygen [chloroplast] + 4 H+, proton [thylakoidLumen] + 2 Plastoquinol-9 [chloroplast]
   Genes: ATN13_CG10020 and ATN13_CG10190 and ATN13_CG10350 and ATN13_CG10860 and ATN13_CG10870 and AtCg00070 and AtCg00080 and AtCg00220 and AtCg00300 and AtCg00550 and AtCg00560 and AtCg00570 and AtCg00580 and AtCg00690 and AtCg00700 and ATN13_1G15630 and ATN13_1G46240 and ATN13_1G60680 and ATN13_1G71250 and ATN13_2G14110 and ATN13_2G29680 and ATN13_3G30340 and ATN13_3G46510 and ATN13_4G28240

178. photosystem II, EC 1.10.3.9
   2 H2O, water [chloroplast] + 4 H+, proton [chloroplast] + 4 Photon [chloroplast] + 2 Plastoquinone-9 [chloroplast] => O2, oxygen [chloroplast] + 4 H+, proton [thylakoidLumen] + 2 Plastoquinol-9 [chloroplast]
   Genes: ATN13_CG10080 and ATN13_CG10340 and ATN13_CG10350 and ATN13_CG10600 and ATN13_CG10860 and AtCg00070 and AtCg00080 and AtCg00220 and AtCg00300 and AtCg00550 and AtCg00560 and AtCg00570 and AtCg00580 and AtCg00690 and AtCg00700 and ATN13_1G15630 and ATN13_1G46240 and ATN13_1G60680 and ATN13_1G71250 and ATN13_2G14110 and ATN13_2G29680 and ATN13_3G30340 and ATN13_3G46510 and ATN13_4G28240

179. photosystem II, EC 1.10.3.9
   2 H2O, water [chloroplast] + 4 H+, proton [chloroplast] + 4 Photon [chloroplast] + 2 Plastoquinone-9 [chloroplast] => O2, oxygen [chloroplast] + 4 H+, proton [thylakoidLumen] + 2 Plastoquinol-9 [chloroplast]
   Genes: ATN13_CG10020 and ATN13_CG10080 and ATN13_CG10350 and ATN13_CG10860 and ATN13_CG10870 and AtCg00070 and AtCg00080 and AtCg00220 and AtCg00300 and AtCg00550 and AtCg00560 and AtCg00570 and AtCg00580 and AtCg00690 and AtCg00700 and ATN13_1G15630 and ATN13_1G46240 and ATN13_1G60680 and ATN13_1G71250 and ATN13_2G14110 and ATN13_2G29680 and ATN13_3G30340 and ATN13_3G46510 and ATN13_4G28240

180. photosystem II, EC 1.10.3.9
   2 H2O, water [chloroplast] + 4 H+, proton [chloroplast] + 4 Photon [chloroplast] + 2 Plastoquinone-9 [chloroplast] => O2, oxygen [chloroplast] + 4 H+, proton [thylakoidLumen] + 2 Plastoquinol-9 [chloroplast]
   Genes: ATN13_CG10190 and ATN13_CG10340 and ATN13_CG10350 and ATN13_CG10600 and ATN13_CG10860 and AtCg00070 and AtCg00080 and AtCg00220 and AtCg00300 and AtCg00550 and AtCg00560 and AtCg00570 and AtCg00580 and AtCg00690 and AtCg00700 and ATN13_1G15630 and ATN13_1G46240 and ATN13_1G60680 and ATN13_1G71250 and ATN13_2G14110 and ATN13_2G29680 and ATN13_3G30340 and ATN13_4G28240 and ATN13_5G65480

181. photosystem II, EC 1.10.3.9
   2 H2O, water [chloroplast] + 4 H+, proton [chloroplast] + 4 Photon [chloroplast] + 2 Plastoquinone-9 [chloroplast] => O2, oxygen [chloroplast] + 4 H+, proton [thylakoidLumen] + 2 Plastoquinol-9 [chloroplast]
   Genes: ATN13_CG10190 and ATN13_CG10340 and ATN13_CG10350 and ATN13_CG10470 and ATN13_CG10600 and AtCg00070 and AtCg00080 and AtCg00220 and AtCg00300 and AtCg00550 and AtCg00560 and AtCg00570 and AtCg00580 and AtCg00690 and AtCg00700 and ATN13_1G15630 and ATN13_1G46240 and ATN13_1G60680 and ATN13_1G71250 and ATN13_2G14110 and ATN13_2G29680 and ATN13_3G30340 and ATN13_3G46510 and ATN13_4G28240

182. photosystem II, EC 1.10.3.9
   2 H2O, water [chloroplast] + 4 H+, proton [chloroplast] + 4 Photon [chloroplast] + 2 Plastoquinone-9 [chloroplast] => O2, oxygen [chloroplast] + 4 H+, proton [thylakoidLumen] + 2 Plastoquinol-9 [chloroplast]
   Genes: ATN13_CG10020 and ATN13_CG10190 and ATN13_CG10350 and ATN13_CG10470 and ATN13_CG10870 and AtCg00070 and AtCg00080 and AtCg00220 and AtCg00300 and AtCg00550 and AtCg00560 and AtCg00570 and AtCg00580 and AtCg00690 and AtCg00700 and ATN13_1G15630 and ATN13_1G46240 and ATN13_1G60680 and ATN13_1G71250 and ATN13_2G14110 and ATN13_2G29680 and ATN13_3G30340 and ATN13_3G46510 and ATN13_4G28240

183. photosystem II, EC 1.10.3.9
   2 H2O, water [chloroplast] + 4 H+, proton [chloroplast] + 4 Photon [chloroplast] + 2 Plastoquinone-9 [chloroplast] => O2, oxygen [chloroplast] + 4 H+, proton [thylakoidLumen] + 2 Plastoquinol-9 [chloroplast]
   Genes: ATN13_CG10080 and ATN13_CG10340 and ATN13_CG10350 and ATN13_CG10470 and ATN13_CG10600 and AtCg00070 and AtCg00080 and AtCg00220 and AtCg00300 and AtCg00550 and AtCg00560 and AtCg00570 and AtCg00580 and AtCg00690 and AtCg00700 and ATN13_1G15630 and ATN13_1G46240 and ATN13_1G60680 and ATN13_1G71250 and ATN13_2G14110 and ATN13_2G29680 and ATN13_3G30340 and ATN13_3G46510 and ATN13_4G28240

184. photosystem II, EC 1.10.3.9
   2 H2O, water [chloroplast] + 4 H+, proton [chloroplast] + 4 Photon [chloroplast] + 2 Plastoquinone-9 [chloroplast] => O2, oxygen [chloroplast] + 4 H+, proton [thylakoidLumen] + 2 Plastoquinol-9 [chloroplast]
   Genes: ATN13_CG10020 and ATN13_CG10080 and ATN13_CG10350 and ATN13_CG10470 and ATN13_CG10870 and AtCg00070 and AtCg00080 and AtCg00220 and AtCg00300 and AtCg00550 and AtCg00560 and AtCg00570 and AtCg00580 and AtCg00690 and AtCg00700 and ATN13_1G15630 and ATN13_1G46240 and ATN13_1G60680 and ATN13_1G71250 and ATN13_2G14110 and ATN13_2G29680 and ATN13_3G30340 and ATN13_3G46510 and ATN13_4G28240

185. photosystem II, EC 1.10.3.9
   2 H2O, water [chloroplast] + 4 H+, proton [chloroplast] + 4 Photon [chloroplast] + 2 Plastoquinone-9 [chloroplast] => O2, oxygen [chloroplast] + 4 H+, proton [thylakoidLumen] + 2 Plastoquinol-9 [chloroplast]
   Genes: ATN13_CG10020 and ATN13_CG10190 and ATN13_CG10340 and ATN13_CG10350 and ATN13_CG10860 and AtCg00070 and AtCg00080 and AtCg00220 and AtCg00300 and AtCg00550 and AtCg00560 and AtCg00570 and AtCg00580 and AtCg00690 and AtCg00700 and ATN13_1G15630 and ATN13_1G46240 and ATN13_1G60680 and ATN13_1G71250 and ATN13_2G14110 and ATN13_2G29680 and ATN13_3G30340 and ATN13_3G46510 and ATN13_4G28240

186. photosystem II, EC 1.10.3.9
   2 H2O, water [chloroplast] + 4 H+, proton [chloroplast] + 4 Photon [chloroplast] + 2 Plastoquinone-9 [chloroplast] => O2, oxygen [chloroplast] + 4 H+, proton [thylakoidLumen] + 2 Plastoquinol-9 [chloroplast]
   Genes: ATN13_CG10020 and ATN13_CG10080 and ATN13_CG10340 and ATN13_CG10350 and ATN13_CG10860 and AtCg00070 and AtCg00080 and AtCg00220 and AtCg00300 and AtCg00550 and AtCg00560 and AtCg00570 and AtCg00580 and AtCg00690 and AtCg00700 and ATN13_1G15630 and ATN13_1G46240 and ATN13_1G60680 and ATN13_1G71250 and ATN13_2G14110 and ATN13_2G29680 and ATN13_3G30340 and ATN13_3G46510 and ATN13_4G28240

187. photosystem II, EC 1.10.3.9
   2 H2O, water [chloroplast] + 4 H+, proton [chloroplast] + 4 Photon [chloroplast] + 2 Plastoquinone-9 [chloroplast] => O2, oxygen [chloroplast] + 4 H+, proton [thylakoidLumen] + 2 Plastoquinol-9 [chloroplast]
   Genes: ATN13_CG10020 and ATN13_CG10190 and ATN13_CG10340 and ATN13_CG10350 and ATN13_CG10470 and AtCg00070 and AtCg00080 and AtCg00220 and AtCg00300 and AtCg00550 and AtCg00560 and AtCg00570 and AtCg00580 and AtCg00690 and AtCg00700 and ATN13_1G15630 and ATN13_1G46240 and ATN13_1G60680 and ATN13_1G71250 and ATN13_2G14110 and ATN13_2G29680 and ATN13_3G30340 and ATN13_3G46510 and ATN13_4G28240

188. photosystem II, EC 1.10.3.9
   2 H2O, water [chloroplast] + 4 H+, proton [chloroplast] + 4 Photon [chloroplast] + 2 Plastoquinone-9 [chloroplast] => O2, oxygen [chloroplast] + 4 H+, proton [thylakoidLumen] + 2 Plastoquinol-9 [chloroplast]
   Genes: ATN13_CG10020 and ATN13_CG10080 and ATN13_CG10340 and ATN13_CG10350 and ATN13_CG10470 and AtCg00070 and AtCg00080 and AtCg00220 and AtCg00300 and AtCg00550 and AtCg00560 and AtCg00570 and AtCg00580 and AtCg00690 and AtCg00700 and ATN13_1G15630 and ATN13_1G46240 and ATN13_1G60680 and ATN13_1G71250 and ATN13_2G14110 and ATN13_2G29680 and ATN13_3G30340 and ATN13_3G46510 and ATN13_4G28240

189. photosystem II, EC 1.10.3.9
   2 H2O, water [chloroplast] + 4 H+, proton [chloroplast] + 4 Photon [chloroplast] + 2 Plastoquinone-9 [chloroplast] => O2, oxygen [chloroplast] + 4 H+, proton [thylakoidLumen] + 2 Plastoquinol-9 [chloroplast]
   Genes: ATN13_CG10190 and ATN13_CG10350 and ATN13_CG10600 and ATN13_CG10860 and ATN13_CG10870 and AtCg00070 and AtCg00080 and AtCg00220 and AtCg00300 and AtCg00550 and AtCg00560 and AtCg00570 and AtCg00580 and AtCg00690 and AtCg00700 and ATN13_1G15630 and ATN13_1G46240 and ATN13_1G60680 and ATN13_1G71250 and ATN13_2G14110 and ATN13_2G29680 and ATN13_3G30340 and ATN13_3G46510 and ATN13_4G14040

190. photosystem II, EC 1.10.3.9
   2 H2O, water [chloroplast] + 4 H+, proton [chloroplast] + 4 Photon [chloroplast] + 2 Plastoquinone-9 [chloroplast] => O2, oxygen [chloroplast] + 4 H+, proton [thylakoidLumen] + 2 Plastoquinol-9 [chloroplast]
   Genes: ATN13_CG10080 and ATN13_CG10350 and ATN13_CG10600 and ATN13_CG10860 and ATN13_CG10870 and AtCg00070 and AtCg00080 and AtCg00220 and AtCg00300 and AtCg00550 and AtCg00560 and AtCg00570 and AtCg00580 and AtCg00690 and AtCg00700 and ATN13_1G15630 and ATN13_1G46240 and ATN13_1G60680 and ATN13_1G71250 and ATN13_2G14110 and ATN13_2G29680 and ATN13_3G30340 and ATN13_3G46510 and ATN13_4G14040

191. photosystem II, EC 1.10.3.9
   2 H2O, water [chloroplast] + 4 H+, proton [chloroplast] + 4 Photon [chloroplast] + 2 Plastoquinone-9 [chloroplast] => O2, oxygen [chloroplast] + 4 H+, proton [thylakoidLumen] + 2 Plastoquinol-9 [chloroplast]
   Genes: ATN13_CG10020 and ATN13_CG10190 and ATN13_CG10350 and ATN13_CG10860 and ATN13_CG10870 and AtCg00070 and AtCg00080 and AtCg00220 and AtCg00300 and AtCg00550 and AtCg00560 and AtCg00570 and AtCg00580 and AtCg00690 and AtCg00700 and ATN13_1G15630 and ATN13_1G46240 and ATN13_1G60680 and ATN13_1G71250 and ATN13_2G14110 and ATN13_2G29680 and ATN13_3G30340 and ATN13_4G28240 and ATN13_5G65480

192. photosystem II, EC 1.10.3.9
   2 H2O, water [chloroplast] + 4 H+, proton [chloroplast] + 4 Photon [chloroplast] + 2 Plastoquinone-9 [chloroplast] => O2, oxygen [chloroplast] + 4 H+, proton [thylakoidLumen] + 2 Plastoquinol-9 [chloroplast]
   Genes: ATN13_CG10190 and ATN13_CG10350 and ATN13_CG10470 and ATN13_CG10600 and ATN13_CG10870 and AtCg00070 and AtCg00080 and AtCg00220 and AtCg00300 and AtCg00550 and AtCg00560 and AtCg00570 and AtCg00580 and AtCg00690 and AtCg00700 and ATN13_1G15630 and ATN13_1G46240 and ATN13_1G60680 and ATN13_1G71250 and ATN13_2G14110 and ATN13_2G29680 and ATN13_3G30340 and ATN13_3G46510 and ATN13_4G14040

193. photosystem II, EC 1.10.3.9
   2 H2O, water [chloroplast] + 4 H+, proton [chloroplast] + 4 Photon [chloroplast] + 2 Plastoquinone-9 [chloroplast] => O2, oxygen [chloroplast] + 4 H+, proton [thylakoidLumen] + 2 Plastoquinol-9 [chloroplast]
   Genes: ATN13_CG10080 and ATN13_CG10350 and ATN13_CG10470 and ATN13_CG10600 and ATN13_CG10870 and AtCg00070 and AtCg00080 and AtCg00220 and AtCg00300 and AtCg00550 and AtCg00560 and AtCg00570 and AtCg00580 and AtCg00690 and AtCg00700 and ATN13_1G15630 and ATN13_1G46240 and ATN13_1G60680 and ATN13_1G71250 and ATN13_2G14110 and ATN13_2G29680 and ATN13_3G30340 and ATN13_3G46510 and ATN13_4G14040

194. photosystem II, EC 1.10.3.9
   2 H2O, water [chloroplast] + 4 H+, proton [chloroplast] + 4 Photon [chloroplast] + 2 Plastoquinone-9 [chloroplast] => O2, oxygen [chloroplast] + 4 H+, proton [thylakoidLumen] + 2 Plastoquinol-9 [chloroplast]
   Genes: ATN13_CG10190 and ATN13_CG10340 and ATN13_CG10350 and ATN13_CG10600 and ATN13_CG10860 and AtCg00070 and AtCg00080 and AtCg00220 and AtCg00300 and AtCg00550 and AtCg00560 and AtCg00570 and AtCg00580 and AtCg00690 and AtCg00700 and ATN13_1G15630 and ATN13_1G46240 and ATN13_1G60680 and ATN13_1G71250 and ATN13_2G14110 and ATN13_2G29680 and ATN13_3G30340 and ATN13_3G46510 and ATN13_4G14040

195. photosystem II, EC 1.10.3.9
   2 H2O, water [chloroplast] + 4 H+, proton [chloroplast] + 4 Photon [chloroplast] + 2 Plastoquinone-9 [chloroplast] => O2, oxygen [chloroplast] + 4 H+, proton [thylakoidLumen] + 2 Plastoquinol-9 [chloroplast]
   Genes: ATN13_CG10020 and ATN13_CG10190 and ATN13_CG10350 and ATN13_CG10860 and ATN13_CG10870 and AtCg00070 and AtCg00080 and AtCg00220 and AtCg00300 and AtCg00550 and AtCg00560 and AtCg00570 and AtCg00580 and AtCg00690 and AtCg00700 and ATN13_1G15630 and ATN13_1G46240 and ATN13_1G60680 and ATN13_1G71250 and ATN13_2G14110 and ATN13_2G29680 and ATN13_3G30340 and ATN13_3G46510 and ATN13_4G14040

196. photosystem II, EC 1.10.3.9
   2 H2O, water [chloroplast] + 4 H+, proton [chloroplast] + 4 Photon [chloroplast] + 2 Plastoquinone-9 [chloroplast] => O2, oxygen [chloroplast] + 4 H+, proton [thylakoidLumen] + 2 Plastoquinol-9 [chloroplast]
   Genes: ATN13_CG10080 and ATN13_CG10340 and ATN13_CG10350 and ATN13_CG10600 and ATN13_CG10860 and AtCg00070 and AtCg00080 and AtCg00220 and AtCg00300 and AtCg00550 and AtCg00560 and AtCg00570 and AtCg00580 and AtCg00690 and AtCg00700 and ATN13_1G15630 and ATN13_1G46240 and ATN13_1G60680 and ATN13_1G71250 and ATN13_2G14110 and ATN13_2G29680 and ATN13_3G30340 and ATN13_3G46510 and ATN13_4G14040

197. photosystem II, EC 1.10.3.9
   2 H2O, water [chloroplast] + 4 H+, proton [chloroplast] + 4 Photon [chloroplast] + 2 Plastoquinone-9 [chloroplast] => O2, oxygen [chloroplast] + 4 H+, proton [thylakoidLumen] + 2 Plastoquinol-9 [chloroplast]
   Genes: ATN13_CG10020 and ATN13_CG10080 and ATN13_CG10350 and ATN13_CG10860 and ATN13_CG10870 and AtCg00070 and AtCg00080 and AtCg00220 and AtCg00300 and AtCg00550 and AtCg00560 and AtCg00570 and AtCg00580 and AtCg00690 and AtCg00700 and ATN13_1G15630 and ATN13_1G46240 and ATN13_1G60680 and ATN13_1G71250 and ATN13_2G14110 and ATN13_2G29680 and ATN13_3G30340 and ATN13_3G46510 and ATN13_4G14040

198. photosystem II, EC 1.10.3.9
   2 H2O, water [chloroplast] + 4 H+, proton [chloroplast] + 4 Photon [chloroplast] + 2 Plastoquinone-9 [chloroplast] => O2, oxygen [chloroplast] + 4 H+, proton [thylakoidLumen] + 2 Plastoquinol-9 [chloroplast]
   Genes: ATN13_CG10190 and ATN13_CG10340 and ATN13_CG10350 and ATN13_CG10470 and ATN13_CG10600 and AtCg00070 and AtCg00080 and AtCg00220 and AtCg00300 and AtCg00550 and AtCg00560 and AtCg00570 and AtCg00580 and AtCg00690 and AtCg00700 and ATN13_1G15630 and ATN13_1G46240 and ATN13_1G60680 and ATN13_1G71250 and ATN13_2G14110 and ATN13_2G29680 and ATN13_3G30340 and ATN13_3G46510 and ATN13_4G14040

199. photosystem II, EC 1.10.3.9
   2 H2O, water [chloroplast] + 4 H+, proton [chloroplast] + 4 Photon [chloroplast] + 2 Plastoquinone-9 [chloroplast] => O2, oxygen [chloroplast] + 4 H+, proton [thylakoidLumen] + 2 Plastoquinol-9 [chloroplast]
   Genes: ATN13_CG10020 and ATN13_CG10190 and ATN13_CG10350 and ATN13_CG10470 and ATN13_CG10870 and AtCg00070 and AtCg00080 and AtCg00220 and AtCg00300 and AtCg00550 and AtCg00560 and AtCg00570 and AtCg00580 and AtCg00690 and AtCg00700 and ATN13_1G15630 and ATN13_1G46240 and ATN13_1G60680 and ATN13_1G71250 and ATN13_2G14110 and ATN13_2G29680 and ATN13_3G30340 and ATN13_3G46510 and ATN13_4G14040

200. photosystem II, EC 1.10.3.9
   2 H2O, water [chloroplast] + 4 H+, proton [chloroplast] + 4 Photon [chloroplast] + 2 Plastoquinone-9 [chloroplast] => O2, oxygen [chloroplast] + 4 H+, proton [thylakoidLumen] + 2 Plastoquinol-9 [chloroplast]
   Genes: ATN13_CG10080 and ATN13_CG10340 and ATN13_CG10350 and ATN13_CG10470 and ATN13_CG10600 and AtCg00070 and AtCg00080 and AtCg00220 and AtCg00300 and AtCg00550 and AtCg00560 and AtCg00570 and AtCg00580 and AtCg00690 and AtCg00700 and ATN13_1G15630 and ATN13_1G46240 and ATN13_1G60680 and ATN13_1G71250 and ATN13_2G14110 and ATN13_2G29680 and ATN13_3G30340 and ATN13_3G46510 and ATN13_4G14040

201. photosystem II, EC 1.10.3.9
   2 H2O, water [chloroplast] + 4 H+, proton [chloroplast] + 4 Photon [chloroplast] + 2 Plastoquinone-9 [chloroplast] => O2, oxygen [chloroplast] + 4 H+, proton [thylakoidLumen] + 2 Plastoquinol-9 [chloroplast]
   Genes: ATN13_CG10020 and ATN13_CG10080 and ATN13_CG10350 and ATN13_CG10470 and ATN13_CG10870 and AtCg00070 and AtCg00080 and AtCg00220 and AtCg00300 and AtCg00550 and AtCg00560 and AtCg00570 and AtCg00580 and AtCg00690 and AtCg00700 and ATN13_1G15630 and ATN13_1G46240 and ATN13_1G60680 and ATN13_1G71250 and ATN13_2G14110 and ATN13_2G29680 and ATN13_3G30340 and ATN13_3G46510 and ATN13_4G14040

202. photosystem II, EC 1.10.3.9
   2 H2O, water [chloroplast] + 4 H+, proton [chloroplast] + 4 Photon [chloroplast] + 2 Plastoquinone-9 [chloroplast] => O2, oxygen [chloroplast] + 4 H+, proton [thylakoidLumen] + 2 Plastoquinol-9 [chloroplast]
   Genes: ATN13_CG10080 and ATN13_CG10340 and ATN13_CG10350 and ATN13_CG10600 and ATN13_CG10860 and AtCg00070 and AtCg00080 and AtCg00220 and AtCg00300 and AtCg00550 and AtCg00560 and AtCg00570 and AtCg00580 and AtCg00690 and AtCg00700 and ATN13_1G15630 and ATN13_1G46240 and ATN13_1G60680 and ATN13_1G71250 and ATN13_2G14110 and ATN13_2G29680 and ATN13_3G30340 and ATN13_4G28240 and ATN13_5G65480

203. photosystem II, EC 1.10.3.9
   2 H2O, water [chloroplast] + 4 H+, proton [chloroplast] + 4 Photon [chloroplast] + 2 Plastoquinone-9 [chloroplast] => O2, oxygen [chloroplast] + 4 H+, proton [thylakoidLumen] + 2 Plastoquinol-9 [chloroplast]
   Genes: ATN13_CG10020 and ATN13_CG10190 and ATN13_CG10340 and ATN13_CG10350 and ATN13_CG10860 and AtCg00070 and AtCg00080 and AtCg00220 and AtCg00300 and AtCg00550 and AtCg00560 and AtCg00570 and AtCg00580 and AtCg00690 and AtCg00700 and ATN13_1G15630 and ATN13_1G46240 and ATN13_1G60680 and ATN13_1G71250 and ATN13_2G14110 and ATN13_2G29680 and ATN13_3G30340 and ATN13_3G46510 and ATN13_4G14040

204. photosystem II, EC 1.10.3.9
   2 H2O, water [chloroplast] + 4 H+, proton [chloroplast] + 4 Photon [chloroplast] + 2 Plastoquinone-9 [chloroplast] => O2, oxygen [chloroplast] + 4 H+, proton [thylakoidLumen] + 2 Plastoquinol-9 [chloroplast]
   Genes: ATN13_CG10020 and ATN13_CG10080 and ATN13_CG10340 and ATN13_CG10350 and ATN13_CG10860 and AtCg00070 and AtCg00080 and AtCg00220 and AtCg00300 and AtCg00550 and AtCg00560 and AtCg00570 and AtCg00580 and AtCg00690 and AtCg00700 and ATN13_1G15630 and ATN13_1G46240 and ATN13_1G60680 and ATN13_1G71250 and ATN13_2G14110 and ATN13_2G29680 and ATN13_3G30340 and ATN13_3G46510 and ATN13_4G14040

205. photosystem II, EC 1.10.3.9
   2 H2O, water [chloroplast] + 4 H+, proton [chloroplast] + 4 Photon [chloroplast] + 2 Plastoquinone-9 [chloroplast] => O2, oxygen [chloroplast] + 4 H+, proton [thylakoidLumen] + 2 Plastoquinol-9 [chloroplast]
   Genes: ATN13_CG10020 and ATN13_CG10190 and ATN13_CG10340 and ATN13_CG10350 and ATN13_CG10470 and AtCg00070 and AtCg00080 and AtCg00220 and AtCg00300 and AtCg00550 and AtCg00560 and AtCg00570 and AtCg00580 and AtCg00690 and AtCg00700 and ATN13_1G15630 and ATN13_1G46240 and ATN13_1G60680 and ATN13_1G71250 and ATN13_2G14110 and ATN13_2G29680 and ATN13_3G30340 and ATN13_3G46510 and ATN13_4G14040

206. photosystem II, EC 1.10.3.9
   2 H2O, water [chloroplast] + 4 H+, proton [chloroplast] + 4 Photon [chloroplast] + 2 Plastoquinone-9 [chloroplast] => O2, oxygen [chloroplast] + 4 H+, proton [thylakoidLumen] + 2 Plastoquinol-9 [chloroplast]
   Genes: ATN13_CG10020 and ATN13_CG10080 and ATN13_CG10340 and ATN13_CG10350 and ATN13_CG10470 and AtCg00070 and AtCg00080 and AtCg00220 and AtCg00300 and AtCg00550 and AtCg00560 and AtCg00570 and AtCg00580 and AtCg00690 and AtCg00700 and ATN13_1G15630 and ATN13_1G46240 and ATN13_1G60680 and ATN13_1G71250 and ATN13_2G14110 and ATN13_2G29680 and ATN13_3G30340 and ATN13_3G46510 and ATN13_4G14040

207. photosystem II, EC 1.10.3.9
   2 H2O, water [chloroplast] + 4 H+, proton [chloroplast] + 4 Photon [chloroplast] + 2 Plastoquinone-9 [chloroplast] => O2, oxygen [chloroplast] + 4 H+, proton [thylakoidLumen] + 2 Plastoquinol-9 [chloroplast]
   Genes: ATN13_CG10190 and ATN13_CG10350 and ATN13_CG10600 and ATN13_CG10860 and ATN13_CG10870 and AtCg00070 and AtCg00080 and AtCg00220 and AtCg00300 and AtCg00550 and AtCg00560 and AtCg00570 and AtCg00580 and AtCg00690 and AtCg00700 and ATN13_1G15630 and ATN13_1G46240 and ATN13_1G60680 and ATN13_1G71250 and ATN13_2G14110 and ATN13_2G29680 and ATN13_3G30340 and ATN13_4G28240 and ATN13_5G65480

208. photosystem II, EC 1.10.3.9
   2 H2O, water [chloroplast] + 4 H+, proton [chloroplast] + 4 Photon [chloroplast] + 2 Plastoquinone-9 [chloroplast] => O2, oxygen [chloroplast] + 4 H+, proton [thylakoidLumen] + 2 Plastoquinol-9 [chloroplast]
   Genes: ATN13_CG10020 and ATN13_CG10080 and ATN13_CG10350 and ATN13_CG10860 and ATN13_CG10870 and AtCg00070 and AtCg00080 and AtCg00220 and AtCg00300 and AtCg00550 and AtCg00560 and AtCg00570 and AtCg00580 and AtCg00690 and AtCg00700 and ATN13_1G15630 and ATN13_1G46240 and ATN13_1G60680 and ATN13_1G71250 and ATN13_2G14110 and ATN13_2G29680 and ATN13_3G30340 and ATN13_4G28240 and ATN13_5G65480

209. photosystem II, EC 1.10.3.9
   2 H2O, water [chloroplast] + 4 H+, proton [chloroplast] + 4 Photon [chloroplast] + 2 Plastoquinone-9 [chloroplast] => O2, oxygen [chloroplast] + 4 H+, proton [thylakoidLumen] + 2 Plastoquinol-9 [chloroplast]
   Genes: ATN13_CG10190 and ATN13_CG10340 and ATN13_CG10350 and ATN13_CG10470 and ATN13_CG10600 and AtCg00070 and AtCg00080 and AtCg00220 and AtCg00300 and AtCg00550 and AtCg00560 and AtCg00570 and AtCg00580 and AtCg00690 and AtCg00700 and ATN13_1G15630 and ATN13_1G46240 and ATN13_1G60680 and ATN13_1G71250 and ATN13_2G14110 and ATN13_2G29680 and ATN13_3G30340 and ATN13_4G28240 and ATN13_5G65480

210. photosystem II, EC 1.10.3.9
   2 H2O, water [chloroplast] + 4 H+, proton [chloroplast] + 4 Photon [chloroplast] + 2 Plastoquinone-9 [chloroplast] => O2, oxygen [chloroplast] + 4 H+, proton [thylakoidLumen] + 2 Plastoquinol-9 [chloroplast]
   Genes: ATN13_CG10020 and ATN13_CG10190 and ATN13_CG10350 and ATN13_CG10470 and ATN13_CG10870 and AtCg00070 and AtCg00080 and AtCg00220 and AtCg00300 and AtCg00550 and AtCg00560 and AtCg00570 and AtCg00580 and AtCg00690 and AtCg00700 and ATN13_1G15630 and ATN13_1G46240 and ATN13_1G60680 and ATN13_1G71250 and ATN13_2G14110 and ATN13_2G29680 and ATN13_3G30340 and ATN13_4G28240 and ATN13_5G65480

211. NADH:monodehydroascorbate oxidoreductase, EC 1.6.5.4
   NADH + H+, proton + 2 Monodehydroascorbate => 2 Ascorbate + NAD+  (chloroplast)
   Genes: ATN13_1G57080

212. L-ascorbate:hydrogen-peroxide oxidoreductase, EC 1.11.1.11
   Hydrogen peroxide + Ascorbate => 2 H2O, water + Dehydroascorbate  (chloroplast)
   Genes: ATN13_1G69710

213. (reversible), EC 1.11.1.11
   Ascorbate + Dehydroascorbate => 2 Monodehydroascorbate  (chloroplast)
   Genes: ATN13_1G69710

214. rxn02280, EC 1.11.1.11
   2 Monodehydroascorbate => Ascorbate + Dehydroascorbate  (chloroplast)
   Genes: ATN13_1G69710

215. L-ascorbate:hydrogen-peroxide oxidoreductase, EC 1.11.1.11
   Hydrogen peroxide + Ascorbate => 2 H2O, water + Dehydroascorbate  (chloroplast)
   Genes: ATN13_4G15970

216. (reversible), EC 1.11.1.11
   Ascorbate + Dehydroascorbate => 2 Monodehydroascorbate  (chloroplast)
   Genes: ATN13_4G15970

217. rxn02280, EC 1.11.1.11
   2 Monodehydroascorbate => Ascorbate + Dehydroascorbate  (chloroplast)
   Genes: ATN13_4G15970

218. L-ascorbate peroxidase, EC 1.11.1.11
   Hydrogen peroxide + 2 Ascorbate => 2 H2O, water + 2 Monodehydroascorbate  (chloroplast)
   Genes: ATN13_1G69710

219. L-ascorbate peroxidase, EC 1.11.1.11
   Hydrogen peroxide + 2 Ascorbate => 2 H2O, water + 2 Monodehydroascorbate  (chloroplast)
   Genes: ATN13_4G15970

Subsystem: Water-water cycle